Cardiolipin Biosynthesis CL(18:0/20:2(11Z,14Z)/22:6(4Z,7Z,10Z,13Z,16Z,19Z)/16:0) (SMP0290634)

Organism: Mus musculus
Category: Metabolite Pathway / Metabolic

Description:
Cardiolipin (CL) is an important component of the inner mitochondrial membrane where it constitutes about 20% of the total lipid composition. It is essential for the optimal function of numerous enzymes that are involved in mitochondrial energy metabolism (Wikipedia). Cardiolipin biosynthesis occurs mainly in the mitochondria, but there also exists an alternative synthesis route for CDP-diacylglycerol that takes place in the endoplasmic reticulum. This second route may supplement this pathway. All membrane-localized enzymes are coloured dark green in the image. First, dihydroxyacetone phosphate (or glycerone phosphate) from glycolysis is used by the cytosolic enzyme glycerol-3-phosphate dehydrogenase [NAD(+)] to synthesize sn-glycerol 3-phosphate. Second, the mitochondrial outer membrane enzyme glycerol-3-phosphate acyltransferase esterifies an acyl-group to the sn-1 position of sn-glycerol 3-phosphate to form 1-acyl-sn-glycerol 3-phosphate (lysophosphatidic acid or LPA). Third, the enzyme 1-acyl-sn-glycerol-3-phosphate acyltransferase converts LPA into phosphatidic acid (PA or 1,2-diacyl-sn-glycerol 3-phosphate) by esterifying an acyl-group to the sn-2 position of the glycerol backbone. PA is then transferred to the inner mitochondrial membrane to continue cardiolipin synthesis. Fourth, magnesium-dependent phosphatidate cytidylyltransferase catalyzes the conversion of PA into CDP-diacylglycerol. Fifth, CDP-diacylglycerol--glycerol-3-phosphate 3-phosphatidyltransferase synthesizes phosphatidylglycerophosphate (PGP). Sixth, phosphatidylglycerophosphatase and protein-tyrosine phosphatase dephosphorylates PGP to form phosphatidylglycerol (PG). Last, cardiolipin synthase catalyzes the synthesis of cardiolipin by transferring a phosphatidyl group from a second CDP-diacylglycerol to PG. It requires a divalent metal cation cofactor.

References:
PMID 3027100, PMID 3755721, PMID 3015943, PMID 1721057, PMID 16682971, PMID 16141072